Pathway: Sphingolipid metabolism - Streptomyces sp. CMC78
KEGG pathway stcm00600
Organism: Streptomyces sp. CMC78 (Prokaryotes > Bacteria > Actinomycetota > Streptomyces)
Derived from the reference map by orthology, which does not show that the pathway is active here.
Only part of this genome's gene assignments is listed here.
Class: Metabolism > Lipid metabolism

[Reactions]
* N-Acylsphingosine => Sphingosine. N-Acylsphingosine + H2O <=> Fatty acid + Sphingosine (R01494, EC 3.5.1.23). Catalysed by neutral ceramidase: cerN (SCMC78_70120).
* Dihydroceramide => Sphinganine. Dihydroceramide + H2O <=> Fatty acid + Sphinganine (R06518, EC 3.5.1.23). Catalysed by neutral ceramidase: cerN.
* Phytoceramide => Phytosphingosine. Phytoceramide + H2O <=> Fatty acid + Phytosphingosine (R06528, EC 3.5.1.23). Catalysed by neutral ceramidase: cerN.
